Tepidimicrobiaceae_MAG_02_testmultiplegenomes (TheMEMOLab/SalmonMicrobialGenomeAtlas_SMGA): Phenylalanine, tyrosine and tryptophan biosynthesis
Organism: an organism or community that the file does not name
9 reactions and 8 genes.
The model file names no subsystems; reactions are grouped by the subsystem or pathway that their identifiers have in BiGG, VMH, KEGG or MetaCyc, so a group may be only a fragment of its pathway.

1. Phosphoenolpyruvate D erythrose 4 phosphate C 1 carboxyvinyltransferase phosphate hydrolysing 2 carboxy 2 oxoethyl forming, EC 2.5.1.54, 4.1.2.15
   H2O + Phosphoenolpyruvate + D-Erythrose 4-phosphate -> Phosphate + 2-Dehydro-3-deoxy-D-arabino-heptonate 7-phosphate  (cytosol)
   Genes: Tepidimicrobiaceae_MAG_02__testmultiplegenomes.RAST.CDS.2477

2. 2 Dehydro 3 deoxy D arabino heptonate 7 phosphate phosphate lyase cyclyzing, EC 4.2.3.4
   2-Dehydro-3-deoxy-D-arabino-heptonate 7-phosphate -> Phosphate + 3-Dehydroquinate  (cytosol)
   Genes: Tepidimicrobiaceae_MAG_02__testmultiplegenomes.RAST.CDS.1562

3. 3 Dehydroquinate hydro lyase, EC 4.2.1.10
   3-Dehydroquinate -> H2O + 3-Dehydroshikimate  (cytosol)
   Genes: Tepidimicrobiaceae_MAG_02__testmultiplegenomes.RAST.CDS.2157

4. Shikimate NADP plus 3 oxidoreductase, EC 1.1.1.25, 1.1.1.282
   NADP+ + Shikimate <-> H+ + NADPH + 3-Dehydroshikimate  (cytosol)
   Genes: Tepidimicrobiaceae_MAG_02__testmultiplegenomes.RAST.CDS.119

5. ATP shikimate 3 phosphotransferase, EC 2.7.1.71
   ATP + Shikimate -> H+ + ADP + Shikimate 5-phosphate  (cytosol)
   Genes: Tepidimicrobiaceae_MAG_02__testmultiplegenomes.RAST.CDS.2158

6. Phosphoenolpyruvate 3 phosphoshikimate 5 O 1 carboxyvinyl transferase, EC 2.5.1.19
   Phosphoenolpyruvate + Shikimate 5-phosphate <-> Phosphate + 5-O-(1-Carboxyvinyl)-3-phosphoshikimate  (cytosol)
   Genes: Tepidimicrobiaceae_MAG_02__testmultiplegenomes.RAST.CDS.1563

7. 5 O 1 Carboxyvinyl 3 phosphoshikimate phosphate lyase chorismate forming, EC 4.2.3.5
   5-O-(1-Carboxyvinyl)-3-phosphoshikimate -> Phosphate + Chorismate  (cytosol)
   Genes: Tepidimicrobiaceae_MAG_02__testmultiplegenomes.RAST.CDS.1561

8. Chorismate pyruvatemutase, EC 5.4.99.5
   Chorismate -> Prephenate  (cytosol)
   Genes: Tepidimicrobiaceae_MAG_02__testmultiplegenomes.RAST.CDS.2107

9. Prephenate NAD plus oxidoreductasedecarboxylating, EC 1.3.1.12
   NAD+ + Prephenate -> NADH + CO2 + 3-(4-Hydroxyphenyl)pyruvate  (cytosol)
   Genes: Tepidimicrobiaceae_MAG_02__testmultiplegenomes.RAST.CDS.1563

Genes: Tepidimicrobiaceae_MAG_02__testmultiplegenomes.RAST.CDS.1561, Tepidimicrobiaceae_MAG_02__testmultiplegenomes.RAST.CDS.2107, Tepidimicrobiaceae_MAG_02__testmultiplegenomes.RAST.CDS.1563, Tepidimicrobiaceae_MAG_02__testmultiplegenomes.RAST.CDS.2477, Tepidimicrobiaceae_MAG_02__testmultiplegenomes.RAST.CDS.2158, Tepidimicrobiaceae_MAG_02__testmultiplegenomes.RAST.CDS.119, Tepidimicrobiaceae_MAG_02__testmultiplegenomes.RAST.CDS.1562, Tepidimicrobiaceae_MAG_02__testmultiplegenomes.RAST.CDS.2157